BiGGr 562_12827: Tyrosine, Tryptophan, and Phenylalanine Metabolism
Organism: Escherichia coli (genome 562.12827)
24 reactions and 24 genes.
The model file names no subsystems; reactions are grouped by the subsystem or pathway that their identifiers have in BiGG, VMH, KEGG or MetaCyc, so a group may be only a fragment of its pathway.

reaction | equation | compartment | EC | gene rule | PMID
DDPA: 3-deoxy-D-arabino-heptulosonate 7-phosphate synthetase | D-erythrose 4-phosphate(2-) + water + phosphonatoenolpyruvate -> 7-phospho-2-dehydro-3-deoxy-D-arabino-heptonate + hydrogenphosphate | cytosol | 2.5.1.54 | PFIMIHLI_02564 or PFIMIHLI_00653 or PFIMIHLI_01673 | -
DHQS: 3-dehydroquinate synthase | 7-phospho-2-dehydro-3-deoxy-D-arabino-heptonate -> 3-dehydroquinate + hydrogenphosphate | cytosol | 4.2.3.4 | PFIMIHLI_03341 | -
DHQTi: 3-dehydroquinate dehydratase, irreversible | 3-dehydroquinate -> 3-dehydroshikimate + water | cytosol | 4.2.1.10 | PFIMIHLI_01661 | -
SHK3Dr: shikimate dehydrogenase | 3-dehydroshikimate + hydron + NADPH(4-) <-> NADP(3-) + shikimate | cytosol | 1.1.1.25, 1.1.1.282 | PFIMIHLI_03233 or PFIMIHLI_01660 | -
QUINDHyi: Quinate dehydrogenase (NADP) | NADP(3-) + (-)-quinic acid -> 3-dehydroquinate + 2 hydron + NADPH(4-) | cytosol | - | PFIMIHLI_01660 | -
IGPS: indole-3-glycerol-phosphate synthase | 1-(2-carboxylatophenylamino)-1-deoxy-D-ribulose 5-phosphate(3-) + hydron -> (1S,2R)-1-C-(indol-3-yl)glycerol 3-phosphate(2-) + carbon dioxide + water | cytosol | 4.1.1.48 | PFIMIHLI_01224 | -
TRPS3: tryptophan synthase (indoleglycerol phosphate) | (1S,2R)-1-C-(indol-3-yl)glycerol 3-phosphate(2-) -> glyceraldehyde 3-phosphate(2-) + 3H-indole | cytosol | 4.1.2.8, 4.2.1.20 | PFIMIHLI_01222 and PFIMIHLI_01223 | -
TRPAS2: Tryptophanase (L-tryptophan) | water + L-tryptophan zwitterion <-> 3H-indole + ammonium + pyruvate | cytosol | 4.1.99.1 | PFIMIHLI_03668 | -
TRPS2: tryptophan synthase (indole) | 3H-indole + L-serine -> water + L-tryptophan zwitterion | cytosol | 4.2.1.122, 4.2.1.20 | PFIMIHLI_01222 and PFIMIHLI_01223 | -
TRPS1: tryptophan synthase (indoleglycerol phosphate) | (1S,2R)-1-C-(indol-3-yl)glycerol 3-phosphate(2-) + L-serine -> glyceraldehyde 3-phosphate(2-) + water + L-tryptophan zwitterion | cytosol | 4.2.1.20 | PFIMIHLI_01222 and PFIMIHLI_01223 | -
PPNDH: prephenate dehydratase | hydron + prephenate(2-) -> carbon dioxide + water + keto-phenylpyruvate | cytosol | 4.2.1.51, 4.2.1.91 | PFIMIHLI_02562 | -
PHETA1: phenylalanine transaminase | 2-oxoglutarate(2-) + L-phenylalanine zwitterion <-> L-glutamate(1-) + keto-phenylpyruvate | cytosol | 2.6.1.1, 2.6.1.5, 2.6.1.57 | PFIMIHLI_04017 or PFIMIHLI_00827 or PFIMIHLI_03730 | -
TYRTA: tyrosine transaminase | 2-oxoglutarate(2-) + L-tyrosine <-> 3-(4-hydroxyphenyl)pyruvate + L-glutamate(1-) | cytosol | 2.6.1.1, 2.6.1.5, 2.6.1.57 | PFIMIHLI_04017 or PFIMIHLI_00827 or PFIMIHLI_03730 | -
SHKK: shikimate kinase | ATP(4-) + shikimate -> ADP(3-) + hydron + 3-phosphonatoshikimate(3-) | cytosol | 2.7.1.71 | PFIMIHLI_03342 or PFIMIHLI_00304 | -
PSCVT: 3-phosphoshikimate 1-carboxyvinyltransferase | phosphonatoenolpyruvate + 3-phosphonatoshikimate(3-) <-> 5-O-(1-carboxylatovinyl)-3-phosphonatoshikimate + hydrogenphosphate | cytosol | 2.5.1.19 | PFIMIHLI_00807 | -
CHORS: chorismate synthase | 5-O-(1-carboxylatovinyl)-3-phosphonatoshikimate -> chorismate(2-) + hydrogenphosphate | cytosol | 4.2.3.5 | PFIMIHLI_02299 | -
ANS: anthranilate synthase | chorismate(2-) + L-glutamine -> anthranilate + L-glutamate(1-) + hydron + pyruvate | cytosol | 4.1.3.27 | PFIMIHLI_01225 and PFIMIHLI_01226 | -
ANPRT: anthranilate phosphoribosyltransferase | anthranilate + 5-O-phosphonato-alpha-D-ribofuranosyl diphosphate(5-) -> diphosphate(3-) + N-(5-phosphonato-beta-D-ribosyl)anthranilate | cytosol | 2.4.2.18 | PFIMIHLI_01225 | -
PRAIi: phosphoribosylanthranilate isomerase (irreversible) | N-(5-phosphonato-beta-D-ribosyl)anthranilate -> 1-(2-carboxylatophenylamino)-1-deoxy-D-ribulose 5-phosphate(3-) | cytosol | 5.3.1.24 | PFIMIHLI_01224 | -
ACANTHAT: acetyl-CoA:anthranilate acetyltransferase | acetyl-CoA(4-) + anthranilate -> N-acetylanthranilate + coenzyme A(4-) | cytosol | - | PFIMIHLI_01428 | -
CHORM: chorismate mutase | chorismate(2-) -> prephenate(2-) | cytosol | 5.4.99.5 | PFIMIHLI_02562 or PFIMIHLI_02563 | -
PPND: prephenate dehydrogenase | NAD(1-) + prephenate(2-) -> 3-(4-hydroxyphenyl)pyruvate + carbon dioxide + NADH(2-) | cytosol | 1.3.1.12 | PFIMIHLI_02563 | -
TYRPpp: phospho-L-tyrosine phosphatase (periplasmic) | water + O(4)-phosphonatotyrosine(2-) -> hydrogenphosphate + L-tyrosine | periplasm | - | PFIMIHLI_04019 | -
QUINDH: Quinate dehydrogenase | NAD(1-) + (-)-quinic acid -> 3-dehydroquinate + 2 hydron + NADH(2-) | cytosol | 1.1.1.24, 1.1.1.282 | PFIMIHLI_01660 | -